One subsystem of AGORA2 Bacillus cereus FRI 35, a genome-scale metabolic model of Bacillus cereus FRI 35, version 2.01: 4 reactions and 24 genes.

reaction | equation | compartment | EC | gene rule | PMID
7alpha,12alpha-dihydroxy-3-oxochol-4-enoate hydro-lyase | 7alpha,12alpha-Dihydroxy-3-oxochol-4-enoate ⇌ H2O + 12alpha-Hydroxy-3-oxochola-4,6-dienoate | cytosol | - | WP_000103956.1 | -
Glycodeoxycholate hydrolysis by bile salt hydrolase (EC 3.5.1.24) | Glycodeoxycholic Acid + H2O → deoxycholic acid + Glycine + H+ | extracellular space | - | WP_000726519.1 or BCK_RS03715 or BCK_RS17705 or WP_001154090.1 or WP_000501815.1 or BCK_RS17505 or WP_000402972.1 or BCK_RS09740 or WP_000756008.1 or BCK_RS09950 or WP_001240643.1 or WP_000797227.1 or BCK_RS26125 or WP_041184561.1 or BCK_RS22785 or BCK_RS19385 or BCK_RS22800 or WP_000727819.1 or BCK_RS03830 or WP_000135294.1 or WP_014893551.1 | -
rxn03289 | 3alpha,7alpha,12alpha,24-Tetrahydroxy-5beta-cholestanoyl-CoA + NAD+ ⇌ 3alpha,7alpha,12alpha-trihydroxy-24-oxo-5beta-cholestan-26-oyl-CoA(4-) + H+ + NADH | cytosol | - | BCK_RS10735 or WP_000486341.1 | -
Taurodeoxycholate hydrolysis by bile salt hydrolase (EC 3.5.1.24) | H2O + Taurodeoxycholic acid → deoxycholic acid + Taurine | extracellular space | - | BCK_RS19385 or BCK_RS26125 or BCK_RS22785 or WP_041184561.1 or BCK_RS22800 or WP_000727819.1 or BCK_RS03830 or WP_000135294.1 or WP_014893551.1 or WP_000501815.1 or BCK_RS17505 or BCK_RS03715 or WP_000726519.1 or WP_001154090.1 or BCK_RS17705 or WP_000797227.1 or WP_000402972.1 or WP_000756008.1 or BCK_RS09950 or BCK_RS09740 or WP_001240643.1 | -

Subsystem: Bile acid metabolism